Keratan sulfate biosynthesis in Homo sapiens
Subsystem of workspace (SysBioChalmers/LiverCellMetabolismSimulation), a genome-scale metabolic model of Homo sapiens. It holds 59 reactions and 22 genes.

reaction | equation | compartment | EC | gene rule | PMID
HMR_7335 | CMP-N-acetylneuraminate + l2fn2m2masn => CMP + keratan sulfate I biosynthesis, precursor 1 | Golgi apparatus | 2.4.99.6 | ST3GAL4 or ST3GAL3 | -
HMR_7336 | keratan sulfate I biosynthesis, precursor 1 + UDP-N-acetylglucosamine => keratan sulfate I biosynthesis, precursor 2 + UDP | Golgi apparatus | - | B3GNT7 or B3GNT2 or B4GAT1 or QTGAL or B3GNT4 or B3GNT8 or B3GNT3 | -
HMR_7337 | keratan sulfate I biosynthesis, precursor 2 + UDP-galactose => keratan sulfate I biosynthesis, precursor 3 + UDP | Golgi apparatus | - | B4GALT1 or B4GALT2 or B4GALT5 or B4GALT3 | -
HMR_7338 | keratan sulfate I biosynthesis, precursor 3 + UDP-N-acetylglucosamine => keratan sulfate I biosynthesis, precursor 4 + UDP | Golgi apparatus | - | B3GNT7 or B3GNT2 or B4GAT1 or QTGAL or B3GNT4 or B3GNT8 or B3GNT3 | -
HMR_7339 | keratan sulfate I biosynthesis, precursor 4 + PAPS => keratan sulfate I biosynthesis, precursor 5 + PAP | Golgi apparatus | 2.8.2.- | CHST5 or CHST4 or CHST2 or CHST6 | -
HMR_7340 | keratan sulfate I biosynthesis, precursor 5 + UDP-galactose => keratan sulfate I biosynthesis, precursor 6 + UDP | Golgi apparatus | - | B4GALT1 or B4GALT2 or B4GALT5 or B4GALT3 | -
HMR_7341 | keratan sulfate I biosynthesis, precursor 6 + UDP-N-acetylglucosamine => keratan sulfate I biosynthesis, precursor 7 + UDP | Golgi apparatus | - | B3GNT7 or B3GNT2 or B4GAT1 or QTGAL or B3GNT4 or B3GNT8 or B3GNT3 | -
HMR_7342 | keratan sulfate I biosynthesis, precursor 7 + PAPS => keratan sulfate I biosynthesis, precursor 8 + PAP | Golgi apparatus | 2.8.2.- | CHST5 or CHST4 or CHST2 or CHST6 | -
HMR_7343 | keratan sulfate I biosynthesis, precursor 8 + UDP-galactose => keratan sulfate I biosynthesis, precursor 9 + UDP | Golgi apparatus | - | B4GALT1 or B4GALT2 or B4GALT5 or B4GALT3 | -
HMR_7344 | keratan sulfate I biosynthesis, precursor 9 + UDP-N-acetylglucosamine => keratan sulfate I biosynthesis, precursor 10 + UDP | Golgi apparatus | - | B3GNT7 or B3GNT2 or B4GAT1 or QTGAL or B3GNT4 or B3GNT8 or B3GNT3 | -
HMR_7345 | keratan sulfate I biosynthesis, precursor 10 + PAPS => keratan sulfate I biosynthesis, precursor 11 + PAP | Golgi apparatus | 2.8.2.- | CHST5 or CHST4 or CHST2 or CHST6 | -
HMR_7346 | keratan sulfate I biosynthesis, precursor 11 + UDP-galactose => keratan sulfate I biosynthesis, precursor 12 + UDP | Golgi apparatus | - | B4GALT1 or B4GALT2 or B4GALT5 or B4GALT3 | -
HMR_7347 | keratan sulfate I biosynthesis, precursor 12 + UDP-N-acetylglucosamine => keratan sulfate I biosynthesis, precursor 13 + UDP | Golgi apparatus | - | B3GNT7 or B3GNT2 or B4GAT1 or QTGAL or B3GNT4 or B3GNT8 or B3GNT3 | -
HMR_7348 | keratan sulfate I biosynthesis, precursor 13 + PAPS => keratan sulfate I biosynthesis, precursor 14 + PAP | Golgi apparatus | 2.8.2.- | CHST5 or CHST4 or CHST2 or CHST6 | -
HMR_7349 | keratan sulfate I biosynthesis, precursor 14 + UDP-galactose => keratan sulfate I biosynthesis, precursor 15 + UDP | Golgi apparatus | - | B4GALT1 or B4GALT2 or B4GALT5 or B4GALT3 | -
HMR_7350 | keratan sulfate I biosynthesis, precursor 15 + UDP-N-acetylglucosamine => keratan sulfate I biosynthesis, precursor 16 + UDP | Golgi apparatus | - | B3GNT7 or B3GNT2 or B4GAT1 or QTGAL or B3GNT4 or B3GNT8 or B3GNT3 | -
HMR_7351 | keratan sulfate I biosynthesis, precursor 16 + PAPS => keratan sulfate I biosynthesis, precursor 17 + PAP | Golgi apparatus | 2.8.2.- | CHST5 or CHST4 or CHST2 or CHST6 | -
HMR_7352 | keratan sulfate I biosynthesis, precursor 17 + UDP-galactose => keratan sulfate I biosynthesis, precursor 18 + UDP | Golgi apparatus | - | B4GALT1 or B4GALT2 or B4GALT5 or B4GALT3 | -
HMR_7353 | keratan sulfate I biosynthesis, precursor 18 + UDP-N-acetylglucosamine => keratan sulfate I biosynthesis, precursor 19 + UDP | Golgi apparatus | - | B3GNT7 or B3GNT2 or B4GAT1 or QTGAL or B3GNT4 or B3GNT8 or B3GNT3 | -
HMR_7354 | keratan sulfate I biosynthesis, precursor 19 + PAPS => keratan sulfate I biosynthesis, precursor 20 + PAP | Golgi apparatus | 2.8.2.- | CHST5 or CHST4 or CHST2 or CHST6 | -
HMR_7355 | keratan sulfate I biosynthesis, precursor 20 + UDP-galactose => keratan sulfate I biosynthesis, precursor 21 + UDP | Golgi apparatus | - | B4GALT1 or B4GALT2 or B4GALT5 or B4GALT3 | -
HMR_7356 | keratan sulfate I biosynthesis, precursor 21 + UDP-N-acetylglucosamine => keratan sulfate I biosynthesis, precursor 22 + UDP | Golgi apparatus | - | B3GNT7 or B3GNT2 or B4GAT1 or QTGAL or B3GNT4 or B3GNT8 or B3GNT3 | -
HMR_7357 | keratan sulfate I biosynthesis, precursor 22 + PAPS => keratan sulfate I biosynthesis, precursor 23 + PAP | Golgi apparatus | 2.8.2.- | CHST5 or CHST4 or CHST2 or CHST6 | -
HMR_7358 | keratan sulfate I biosynthesis, precursor 23 + UDP-galactose => keratan sulfate I biosynthesis, precursor 24 + UDP | Golgi apparatus | - | B4GALT1 or B4GALT2 or B4GALT5 or B4GALT3 | -
HMR_7359 | keratan sulfate I biosynthesis, precursor 24 + UDP-N-acetylglucosamine => keratan sulfate I biosynthesis, precursor 25 + UDP | Golgi apparatus | - | B3GNT7 or B3GNT2 or B4GAT1 or QTGAL or B3GNT4 or B3GNT8 or B3GNT3 | -
HMR_7360 | keratan sulfate I biosynthesis, precursor 25 + PAPS => keratan sulfate I biosynthesis, precursor 26 + PAP | Golgi apparatus | 2.8.2.- | CHST5 or CHST4 or CHST2 or CHST6 | -
HMR_7361 | keratan sulfate I biosynthesis, precursor 26 + UDP-galactose => keratan sulfate I biosynthesis, precursor 27 + UDP | Golgi apparatus | - | B4GALT1 or B4GALT2 or B4GALT5 or B4GALT3 | -
HMR_7362 | keratan sulfate I biosynthesis, precursor 27 + UDP-N-acetylglucosamine => keratan sulfate I biosynthesis, precursor 28 + UDP | Golgi apparatus | - | B3GNT7 or B3GNT2 or B4GAT1 or QTGAL or B3GNT4 or B3GNT8 or B3GNT3 | -
HMR_7363 | keratan sulfate I biosynthesis, precursor 28 + PAPS => keratan sulfate I biosynthesis, precursor 29 + PAP | Golgi apparatus | 2.8.2.- | CHST5 or CHST4 or CHST2 or CHST6 | -
HMR_7364 | keratan sulfate I biosynthesis, precursor 29 + UDP-galactose => keratan sulfate I biosynthesis, precursor 30 + UDP | Golgi apparatus | - | B4GALT1 or B4GALT2 or B4GALT5 or B4GALT3 | -
HMR_7365 | keratan sulfate I biosynthesis, precursor 30 + UDP-N-acetylglucosamine => keratan sulfate I biosynthesis, precursor 31 + UDP | Golgi apparatus | - | B3GNT7 or B3GNT2 or B4GAT1 or QTGAL or B3GNT4 or B3GNT8 or B3GNT3 | -
HMR_7366 | keratan sulfate I biosynthesis, precursor 31 + PAPS => keratan sulfate I biosynthesis, precursor 32 + PAP | Golgi apparatus | 2.8.2.- | CHST5 or CHST4 or CHST2 or CHST6 | -
HMR_7367 | keratan sulfate I biosynthesis, precursor 32 + UDP-galactose => keratan sulfate I biosynthesis, precursor 33 + UDP | Golgi apparatus | - | B4GALT1 or B4GALT2 or B4GALT5 or B4GALT3 | -
HMR_7368 | keratan sulfate I biosynthesis, precursor 33 + UDP-N-acetylglucosamine => keratan sulfate I biosynthesis, precursor 34 + UDP | Golgi apparatus | - | B3GNT7 or B3GNT2 or B4GAT1 or QTGAL or B3GNT4 or B3GNT8 or B3GNT3 | -
HMR_7369 | keratan sulfate I biosynthesis, precursor 34 + PAPS => keratan sulfate I biosynthesis, precursor 35 + PAP | Golgi apparatus | 2.8.2.- | CHST5 or CHST4 or CHST2 or CHST6 | -
HMR_7370 | keratan sulfate I biosynthesis, precursor 35 + UDP-galactose => keratan sulfate I biosynthesis, precursor 36 + UDP | Golgi apparatus | - | B4GALT1 or B4GALT2 or B4GALT5 or B4GALT3 | -
HMR_7371 | keratan sulfate I biosynthesis, precursor 36 + PAPS => keratan sulfate I + PAP | Golgi apparatus | 2.8.2.17, 2.8.2.21 | CHST3 or CHST7 or CHST1 | -
HMR_7442 | CMP-N-acetylneuraminate + core 2 => CMP + keratan sulfate II biosynthesis, precursor 1 | Golgi apparatus | 2.4.99.4 | ST3GAL1 or ST3GAL4 or ST3GAL2 | -
HMR_7443 | keratan sulfate II biosynthesis, precursor 1 + UDP-galactose => keratan sulfate II biosynthesis, precursor 2 + UDP | Golgi apparatus | - | B4GALT1 or B4GALT2 or B4GALT5 or B4GALT3 | -
HMR_7444 | keratan sulfate II biosynthesis, precursor 2 + UDP-N-acetylglucosamine => keratan sulfate II biosynthesis, precursor 3 + UDP | Golgi apparatus | - | B3GNT7 or B3GNT2 or B4GAT1 or QTGAL or B3GNT4 or B3GNT8 or B3GNT3 | -
HMR_7445 | keratan sulfate II biosynthesis, precursor 3 + UDP-galactose => keratan sulfate II biosynthesis, precursor 4 + UDP | Golgi apparatus | - | B4GALT1 or B4GALT2 or B4GALT5 or B4GALT3 | -
HMR_7446 | keratan sulfate II biosynthesis, precursor 4 + UDP-N-acetylglucosamine => keratan sulfate II biosynthesis, precursor 5 + UDP | Golgi apparatus | - | B3GNT7 or B3GNT2 or B4GAT1 or QTGAL or B3GNT4 or B3GNT8 or B3GNT3 | -
HMR_7447 | keratan sulfate II biosynthesis, precursor 5 + PAPS => keratan sulfate II biosynthesis, precursor 6 + PAP | Golgi apparatus | 2.8.2.- | CHST5 or CHST4 or CHST2 or CHST6 | -
HMR_7448 | keratan sulfate II biosynthesis, precursor 6 + UDP-galactose => keratan sulfate II biosynthesis, precursor 7 + UDP | Golgi apparatus | - | B4GALT1 or B4GALT2 or B4GALT5 or B4GALT3 | -
HMR_7449 | keratan sulfate II biosynthesis, precursor 7 + UDP-N-acetylglucosamine => keratan sulfate II biosynthesis, precursor 8 + UDP | Golgi apparatus | - | B3GNT7 or B3GNT2 or B4GAT1 or QTGAL or B3GNT4 or B3GNT8 or B3GNT3 | -
HMR_7450 | keratan sulfate II biosynthesis, precursor 8 + PAPS => keratan sulfate II biosynthesis, precursor 9 + PAP | Golgi apparatus | 2.8.2.- | CHST5 or CHST4 or CHST2 or CHST6 | -
HMR_7451 | keratan sulfate II biosynthesis, precursor 9 + UDP-galactose => keratan sulfate II biosynthesis, precursor 10 + UDP | Golgi apparatus | - | B4GALT1 or B4GALT2 or B4GALT5 or B4GALT3 | -
HMR_7452 | keratan sulfate II biosynthesis, precursor 10 + PAPS => keratan sulfate II (core 2-linked) + PAP | Golgi apparatus | 2.8.2.17, 2.8.2.21 | CHST3 or CHST7 or CHST1 | -
HMR_7471 | core 4 + 2 UDP-galactose => keratan sulfate II (core 4-linked), biosynthesis, precursor 1 + 2 UDP | Golgi apparatus | - | B4GALT1 or B4GALT2 or B4GALT5 or B4GALT3 | -
HMR_7472 | CMP-N-acetylneuraminate + keratan sulfate II (core 4-linked), biosynthesis, precursor 1 => CMP + keratan sulfate II (core 4-linked), biosynthesis, precursor 2 | Golgi apparatus | 2.4.99.4 | ST3GAL1 or ST3GAL4 or ST3GAL2 | -
HMR_7473 | keratan sulfate II (core 4-linked), biosynthesis, precursor 2 + UDP-N-acetylglucosamine => keratan sulfate II (core 4-linked), biosynthesis, precursor 3 + UDP | Golgi apparatus | - | B3GNT7 or B3GNT2 or B4GAT1 or QTGAL or B3GNT4 or B3GNT8 or B3GNT3 | -
HMR_7474 | keratan sulfate II (core 4-linked), biosynthesis, precursor 3 + UDP-galactose => keratan sulfate II (core 4-linked), biosynthesis, precursor 4 + UDP | Golgi apparatus | - | B4GALT1 or B4GALT2 or B4GALT5 or B4GALT3 | -
HMR_7475 | keratan sulfate II (core 4-linked), biosynthesis, precursor 4 + UDP-N-acetylglucosamine => keratan sulfate II (core 4-linked), biosynthesis, precursor 5 + UDP | Golgi apparatus | - | B3GNT7 or B3GNT2 or B4GAT1 or QTGAL or B3GNT4 or B3GNT8 or B3GNT3 | -
HMR_7476 | keratan sulfate II (core 4-linked), biosynthesis, precursor 5 + PAPS => keratan sulfate II (core 4-linked), biosynthesis, precursor 6 + PAP | Golgi apparatus | 2.8.2.- | CHST5 or CHST4 or CHST2 or CHST6 | -
HMR_7477 | keratan sulfate II (core 4-linked), biosynthesis, precursor 6 + UDP-galactose => keratan sulfate II (core 4-linked), biosynthesis, precursor 7 + UDP | Golgi apparatus | - | B4GALT1 or B4GALT2 or B4GALT5 or B4GALT3 | -
HMR_7478 | keratan sulfate II (core 4-linked), biosynthesis, precursor 7 + UDP-N-acetylglucosamine => keratan sulfate II (core 4-linked), biosynthesis, precursor 8 + UDP | Golgi apparatus | - | B3GNT7 or B3GNT2 or B4GAT1 or QTGAL or B3GNT4 or B3GNT8 or B3GNT3 | -
HMR_7479 | keratan sulfate II (core 4-linked), biosynthesis, precursor 8 + PAPS => keratan sulfate II (core 4-linked), biosynthesis, precursor 9 + PAP | Golgi apparatus | 2.8.2.- | CHST5 or CHST4 or CHST2 or CHST6 | -
HMR_7480 | keratan sulfate II (core 4-linked), biosynthesis, precursor 9 + UDP-galactose => keratan sulfate II (core 4-linked), biosynthesis, precursor 10 + UDP | Golgi apparatus | - | B4GALT1 or B4GALT2 or B4GALT5 or B4GALT3 | -
HMR_7481 | keratan sulfate II (core 4-linked), biosynthesis, precursor 10 + PAPS => keratan sulfate II (core 4-linked) + PAP | Golgi apparatus | 2.8.2.17, 2.8.2.21 | CHST3 or CHST7 or CHST1 | -

Genes: ST3GAL4, ST3GAL3, B3GNT7, B3GNT2, B4GAT1, QTGAL, B3GNT4, B3GNT8, B3GNT3, B4GALT1, B4GALT2, B4GALT5, B4GALT3, CHST5, CHST4, CHST2, CHST6, CHST3, CHST7, CHST1, ST3GAL1, ST3GAL2